Pyruvate metabolism in Enterococcus faecium E1622
Subsystem of AGORA2 Enterococcus faecium E1622, a genome-scale metabolic model of Enterococcus faecium E1622, version 2.01. It holds 18 reactions and 19 genes.

- Acetaldehyde + CoA + NAD+ ⇌ Acetyl-CoA + H+ + NADH in the cytosol. acetaldehyde dehydrogenase (acetylating) (EC 1.2.1.10), encoded by OIM_RS13170.
- Acetyl-CoA + Carboxybiotin-carboxyl-carrier protein → Holocarboxylase (biotin covalent bound to Lys residue of apoC) + Malonyl-CoA in the cytosol. Acetyl-CoA:carbon-dioxide ligase (ADP-forming) (EC 6.4.1.2), encoded by OIM_RS14415 and OIM_RS14410.
- Acetyl-CoA + CO2 + Reduced ferredoxin ⇌ CoA + Oxidized ferredoxin + H+ + Pyruvate in the cytosol. Pyruvate-flavodoxin oxidoreductase (EC 1.2.7.-) (EC 1.2.7.1), encoded by OIM_RS09030.
- D-lactate + NAD+ ⇌ H+ + NADH + Pyruvate in the cytosol. D-Lactate Dehydrogenase (EC 1.1.1.28), encoded by OIM_RS06650.
- CoA + Pyruvate → Acetyl-CoA + Formate in the cytosol. pyruvate formate lyase (EC 2.3.1.54), encoded by OIM_RS06495 or OIM_RS06500.
- Acetyl-CoA + phosphate ⇌ Acetyl phosphate + CoA in the cytosol. phosphotransacetylase (EC 2.3.1.8), encoded by OIM_RS11270.
- Acetate + ATP ⇌ Acetyl phosphate + ADP in the cytosol. acetate kinase (EC 2.7.2.1), encoded by OIM_RS16730.
- H+ + O2 + phosphate + Pyruvate → Acetyl phosphate + CO2 + Hydrogen peroxide in the cytosol. pyruvate oxidase (EC 1.2.3.3), encoded by OIM_RS14060.
- D-Glyceraldehyde + H+ + NADH ⇌ Glycerol + NAD+ in the cytosol. alcohol dehydrogenase (glycerol) (EC 1.1.1.1), encoded by OIM_RS15915 or OIM_RS13170.
- glycerone + Phosphoenolpyruvate → Dihydroxyacetone phosphate + Pyruvate in the cytosol. Dihydroxyacetone phosphotransferase (EC 2.7.1.121), encoded by OIM_RS12490 or OIM_RS12490 or OIM_RS12480 or OIM_RS12485.
- Dihydroxyacetone phosphate → methylglyoxal + phosphate in the cytosol. Methylglyoxal Synthase (EC 4.2.3.3), encoded by OIM_RS15785.
- Reduced glutathione + methylglyoxal → (R)-S-lactoylglutathionate(1-) in the cytosol. Lactoylglutathione Lyase (EC 4.4.1.5), encoded by OIM_RS10885.
- H2O + (R)-S-lactoylglutathionate(1-) → Reduced glutathione + H+ + D-lactate in the cytosol. Hydroxyacylglutathione Hydrolase (EC 3.1.2.6), encoded by OIM_RS06995.
- 2 Ferricytochrome c + D-lactate → 2 Ferrocytochrome C + 2 H+ + Pyruvate in the cytosol. D-Lactate dehydrogenase irreversible (EC 1.1.2.4, 1.1.2.5), encoded by OIM_RS06650.
- D-lactate + Ubiquinone-8 → Pyruvate + Ubiquinol-8 in the cytosol. D-lactate dehydrogenase (EC 1.1.2.4), encoded by OIM_RS06650.
- 2 Ferricytochrome c + L-lactate → 2 Ferrocytochrome C + 2 H+ + Pyruvate in the cytosol. L-Lactate dehydrogenase, irreversible, encoded by OIM_RS07630 or OIM_RS16905.
- L-lactate + Ubiquinone-8 → Pyruvate + Ubiquinol-8 in the cytosol. L-Lactate dehydrogenase (ubiquinone) (EC 1.1.2.3), encoded by OIM_RS16905 or OIM_RS07630.
- L-lactate + Menaquinone 8 → Menaquinol 8 + Pyruvate in the cytosol. L-Lactate dehydrogenase (menaquinone) (EC 1.1.2.3), encoded by OIM_RS16905 or OIM_RS07630.

Genes: OIM_RS13170, OIM_RS14415, OIM_RS14410, OIM_RS16730, OIM_RS15915, OIM_RS12490, OIM_RS12480, OIM_RS12485, OIM_RS06650, OIM_RS06995, OIM_RS10885, OIM_RS07630, OIM_RS16905, OIM_RS15785, OIM_RS06495, OIM_RS06500, OIM_RS09030, OIM_RS11270, OIM_RS14060